Energy Metabolism in an organism or community that the file does not name
Subsystem of GCF_001423925 (apachecolab/GEM-Generation-Pipeline), a genome-scale metabolic model of an organism or community that the file does not name. It holds 3 reactions and 4 genes.
The model file names no subsystems; reactions are grouped by the subsystem or pathway that their identifiers have in BiGG, VMH, KEGG or MetaCyc, so a group may be only a fragment of its pathway.

1. Cytochrome-c oxidase (2 protons translocated) periplasm, EC 1.9.3.1
   2 Ferrocytochrome C [cytosol] + 4 H+ [cytosol] + 0.5 O2 [cytosol] => 2 Ferricytochrome c [cytosol] + H2O [cytosol] + 2 H+ [periplasm]
   Genes: WP_023467255.1

2. Menaquinone cytochrome oxidoreductase (periplasmic) 3 proton translocated / 2e-
   2 Ferricytochrome c [cytosol] + H+ [cytosol] + Menaquinol 8 [cytosol] => 2 Ferrocytochrome C [cytosol] + 3 H+ [periplasm] + Menaquinone 8 [cytosol]

3. Menaquinone:FAD oxidoreductase
   FADH2 + Menaquinone 8 => FAD + Menaquinol 8  (cytosol)
   Genes: WP_023468996.1 or WP_053452457.1 or (WP_035396582.1 and WP_053452457.1)